One subsystem of Bacteroides_carvme_arul (Aruldoss-Immanuel/Community_model), a genome-scale metabolic model of an organism or community that the file does not name: 60 reactions and 36 genes.
The model file names no subsystems; reactions are grouped by the subsystem or pathway that their identifiers have in BiGG, VMH, KEGG or MetaCyc, so a group may be only a fragment of its pathway.

reaction | equation | compartment | EC | gene rule | PMID
Arsenate reductase | Arsenate + 2 Reduced glutathione + 2 H+ => Arsenite + Oxidized glutathione + H2O | cytosol | 1.20.4.1 | QMW86798_1 | -
Calcium (Ca+2) transport out via proton antiport (periplasm) | Calcium [cytosol] + H+ [periplasm] => Calcium [periplasm] + H+ [cytosol] | several | - | - | -
Calcium / sodium antiporter (1:1) | Calcium [cytosol] + Sodium [periplasm] <=> Calcium [periplasm] + Sodium [cytosol] | several | - | QMW85444_1 | -
Cadmium (+2) transport in via permease (no H+) | Cadmium [periplasm] => Cadmium [cytosol] | several | - | - | -
Chloride transport out via proton antiport (2:1) (periplasm) | 2 Chloride [cytosol] + H+ [periplasm] => 2 Chloride [periplasm] + H+ [cytosol] | several | - | QMW86306_1 or QMW86961_1 | -
Coprogen(Fe(III)) reductase | 2 Coprogen + FADH2 => 2 Coprogen unloaded (no Fe(III)) + FAD + 2 Fe2+ + 2 H+ | cytosol | - | - | -
Coprogen unloaded secretion | Coprogen unloaded (no Fe(III)) [cytosol] + H+ [periplasm] => Coprogen unloaded (no Fe(III)) [periplasm] + H+ [cytosol] | several | - | - | -
Coprogen unloaded secretion (extracellular) | Coprogen unloaded (no Fe(III)) [periplasm] + H+ [periplasm] => Coprogen unloaded (no Fe(III)) [extracellular space] + H+ [cytosol] | several | - | - | -
Ferroxidase | 4 Fe2+ + 4 H+ + O2 => 4 Iron (Fe3+) + 2 H2O | cytosol | 1.16.3.1 | QMW87017_1 or QMW88122_1 | -
23dhbsz3  Fe III import | 2-3-dihydroxybenzoylserine trimer-Fe-III [extracellular space] + H+ [periplasm] => 2-3-dihydroxybenzoylserine trimer-Fe-III [periplasm] + H+ [cytosol] | several | - | (QMW85108_1 and QMW87344_1) or (QMW85108_1 and QMW86800_1 and QMW87344_1) or (QMW85108_1 and QMW87344_1 and QMW87542_1) | -
23dhbsz3 Fe III transport via ABC system periplasm | ATP [cytosol] + 2-3-dihydroxybenzoylserine trimer-Fe-III [periplasm] + H2O [cytosol] => ADP [cytosol] + 2-3-dihydroxybenzoylserine trimer-Fe-III [cytosol] + H+ [cytosol] + Phosphate [cytosol] | several | - | QMW89039_1 | -
Fe3dhbzs3 Fe III reduction and offloading | FADH2 + 2 2-3-dihydroxybenzoylserine trimer-Fe-III => 2 2-3-dihydroxybenzoylserine trimer + FAD + 2 Fe2+ + 4 H+ | cytosol | - | - | -
23DHBS polymer hydrolase | 2-3-dihydroxybenzoylserine trimer + H2O => 2-3-dihydroxybenzoylserine dimer + 2,3-dihydroxybenzoylserine + H+ | cytosol | - | - | -
23DHBS polymer hydrolase | 2-3-dihydroxybenzoylserine dimer + H2O => 2 2,3-dihydroxybenzoylserine + H+ | cytosol | - | - | -
Iron (II) transport via ABC system (periplasm) | ATP [cytosol] + Fe2+ [periplasm] + H2O [cytosol] => ADP [cytosol] + Fe2+ [cytosol] + H+ [cytosol] + Phosphate [cytosol] | several | - | QMW85534_1 or QMW86199_1 | -
Iron transport from ferric-dicitrate via ABC system (periplasm) | ATP [cytosol] + Fe(III)dicitrate [periplasm] + H2O [cytosol] => ADP [cytosol] + 2 Citrate [cytosol] + Iron (Fe3+) [cytosol] + H+ [cytosol] + Phosphate [cytosol] | several | - | QMW88520_1 or QMW89039_1 | -
Staphyloferrin A synthase | 2 ATP + 2 Citrate + 3 H+ + Ornithine => 2 AMP + 2 Diphosphate + Staphyloferrin A | cytosol | - | - | -
Ferric-dicitrate transport via ABC system (periplasm) | ATP [cytosol] + Fe(III)hydroxamate [periplasm] + H2O [cytosol] => ADP [cytosol] + Fe(III)hydroxamate [cytosol] + H+ [cytosol] + Phosphate [cytosol] | several | - | QMW89039_1 | -
Fe(III)hydroxamate reductase | FADH2 + 2 Fe(III)hydroxamate => FAD + 2 Fe2+ + 2 Fe(III)hydoxamate, unloaded + 2 H+ | cytosol | - | - | -
Fe(III)hydroxamate unloaded secretion | Fe(III)hydoxamate, unloaded [cytosol] + H+ [periplasm] => Fe(III)hydoxamate, unloaded [periplasm] + H+ [cytosol] | several | - | - | -
Fe(III)hydroxamate unloaded secretion (extracellular) | Fe(III)hydoxamate, unloaded [periplasm] + H+ [periplasm] => Fe(III)hydoxamate, unloaded [extracellular space] + H+ [cytosol] | several | - | - | -
Fe-enterobactin transport via ABC system (periplasm) | ATP [cytosol] + Fe-enterobactin [periplasm] + H2O [cytosol] => ADP [cytosol] + Fe-enterobactin [cytosol] + H+ [cytosol] + Phosphate [cytosol] | several | 3.6.3.34 | QMW86001_1 or QMW89039_1 | -
Fe-enterobactin reduction (Fe(III)-unloading) | FADH2 + 2 Fe-enterobactin => 2 Enterochelin + FAD + 2 Fe2+ + 2 H+ | cytosol | - | - | -
Enterochelin transport (secretion periplasm) | Enterochelin [periplasm] + H+ [periplasm] => Enterochelin [extracellular space] + H+ [cytosol] | several | - | QMW88216_1 | -
Ferroxamine transport via ABC system (periplasm) | ATP [cytosol] + Generic ferrioxamine-Fe-III [periplasm] + H2O [cytosol] => ADP [cytosol] + Generic ferrioxamine-Fe-III [cytosol] + H+ [cytosol] + Phosphate [cytosol] | several | - | QMW88520_1 or QMW89039_1 | -
Ferroxamine reductase | FADH2 + 2 Generic ferrioxamine-Fe-III => FAD + 2 Fe2+ + 2 Ferroxamine minus Fe(3) + 2 H+ | cytosol | - | - | -
Ferroxamine (minus Fe3) secretion (to periplasm) | Ferroxamine minus Fe(3) [cytosol] + H+ [periplasm] => Ferroxamine minus Fe(3) [periplasm] + H+ [cytosol] | several | - | - | -
Ferroxamine (minus Fe3) secretion (to extracellular) | Ferroxamine minus Fe(3) [periplasm] + H+ [periplasm] => Ferroxamine minus Fe(3) [extracellular space] + H+ [cytosol] | several | - | - | -
Ferroxidase | 4 Fe2+ + 4 H+ + O2 => 4 Iron (Fe3+) + 2 H2O | periplasm | 1.16.3.1 | - | -
Iron (III) transport via ABC system (periplasm to cytoplasm) | ATP [cytosol] + Iron (Fe3+) [periplasm] + H2O [cytosol] => ADP [cytosol] + Iron (Fe3+) [cytosol] + H+ [cytosol] + Phosphate [cytosol] | several | 3.6.3.30 | QMW86001_1 | -
Magnesium (Mg+2) ABC transporter (ubtake, periplasm) | ATP [cytosol] + H2O [cytosol] + Magnesium [periplasm] => ADP [cytosol] + H+ [cytosol] + Magnesium [cytosol] + Phosphate [cytosol] | several | 3.6.3.2 | QMW88012_1 | -
Manganese Mn2 transport via ABC system periplasm | ATP [cytosol] + H2O [cytosol] + Manganese [periplasm] => ADP [cytosol] + H+ [cytosol] + Manganese [cytosol] + Phosphate [cytosol] | several | 3.6.3.35 | QMW88520_1 | -
Molybdate transport via ABC system (periplasm) | ATP [cytosol] + H2O [cytosol] + Molybdate [periplasm] => ADP [cytosol] + H+ [cytosol] + Molybdate [cytosol] + Phosphate [cytosol] | several | 3.6.3.29 | QMW86175_1 or QMW88463_1 | -
Sodium proton antiporter (H:NA is 2) (periplasm) | 2 H+ [periplasm] + Sodium [cytosol] => 2 H+ [cytosol] + Sodium [periplasm] | several | - | QMW87676_1 | -
Sodium transport out via proton antiport (cytoplasm to periplasm) | H+ [periplasm] + Sodium [cytosol] => H+ [cytosol] + Sodium [periplasm] | several | - | QMW86012_1 or QMW88743_1 | -
Nickel transport via ABC system (uptake, periplasm) | ATP [cytosol] + H2O [cytosol] + Nickel [periplasm] => ADP [cytosol] + H+ [cytosol] + Nickel [cytosol] + Phosphate [cytosol] | several | 3.6.3.24 | QMW88012_1 or QMW88520_1 | -
O2 transport via diffusion (periplasm) | O2 [periplasm] <=> O2 [cytosol] | several | - | none (spontaneous) | -
Phosphate reversible transport via symport (periplasm) | H+ [periplasm] + Phosphate [periplasm] => H+ [cytosol] + Phosphate [cytosol] | several | - | QMW86948_1 | -
Phosphate transport via ABC system (uptake, periplasm) | ATP [cytosol] + H2O [cytosol] + Phosphate [periplasm] => ADP [cytosol] + H+ [cytosol] + 2 Phosphate [cytosol] | several | 3.6.3.27 | QMW88315_1 or (QMW87096_1 and QMW88315_1) | -
Salmochelin s2 Fe III import | H+ [periplasm] + Salmochelin-S2-Fe-III [extracellular space] => H+ [cytosol] + Salmochelin-S2-Fe-III [periplasm] | several | - | QMW86800_1 | -
Salmochelin s2 Fe III transport via ABC system periplasm | ATP [cytosol] + H2O [cytosol] + Salmochelin-S2-Fe-III [periplasm] => ADP [cytosol] + H+ [cytosol] + Phosphate [cytosol] + Salmochelin-S2-Fe-III [cytosol] | several | - | QMW89039_1 | -
Salmochelin s2 Fe III reduction and offloading | FADH2 + 2 Salmochelin-S2-Fe-III => FAD + 2 Fe2+ + 4 H+ + 2 Salmochelin-S2 | cytosol | - | - | -
Salmochelin s2 hydrolase | H2O + Salmochelin-S2 => Salmochelin-S1 + Salmochelin-SX | cytosol | - | - | -
Salmochelin s1 hydrolase | H2O + Salmochelin-S1 => 2,3-dihydroxybenzoylserine + Salmochelin-SX + H+ | cytosol | - | - | -
Salmochelin S4 Fe III transport via ABC system periplasm | ATP [cytosol] + H2O [cytosol] + Salmochelin-S4-Fe-III [periplasm] => ADP [cytosol] + H+ [cytosol] + Phosphate [cytosol] + Salmochelin-S4-Fe-III [cytosol] | several | - | QMW89039_1 | -
Salmochelin S4 Fe III reduction Fe III unloading | FADH2 + 2 Salmochelin-S4-Fe-III => FAD + 2 Fe2+ + 4 H+ + 2 Salmochelin-S4 | cytosol | - | - | -
Salmochelin S4 Fe III binding spontaneous | Iron (Fe3+) + Salmochelin-S4 => Salmochelin-S4-Fe-III | extracellular space | - | none (spontaneous) | -
Salmochelin s4 hydrolase | H2O + Salmochelin-S4 => Salmochelin-S2 | periplasm | - | - | -
Selenatenate transport via ABC system (periplasm) | ATP [cytosol] + H2O [cytosol] + Selenate [periplasm] => ADP [cytosol] + H+ [cytosol] + Phosphate [cytosol] + Selenate [cytosol] | several | - | QMW88520_1 | -
Sulfate transport via ABC system (periplasm) | ATP [cytosol] + H2O [cytosol] + Sulfate [periplasm] => ADP [cytosol] + H+ [cytosol] + Phosphate [cytosol] + Sulfate [cytosol] | several | 3.6.3.25 | QMW86175_1 or QMW86654_1 or QMW88463_1 | -
Thiosulfate transport via ABC system (periplasm) | ATP [cytosol] + H2O [cytosol] + Thiosulfate [periplasm] => ADP [cytosol] + H+ [cytosol] + Phosphate [cytosol] + Thiosulfate [cytosol] | several | 3.6.3.25 | QMW86175_1 or QMW88463_1 | -
Cobalt (Co+2) ABC transporter (periplasm) | ATP [cytosol] + Co2+ [cytosol] + H2O [cytosol] => ADP [cytosol] + Co2+ [periplasm] + H+ [cytosol] + Phosphate [cytosol] | several | - | QMW88520_1 | -
Cobalt II transport via ABC system periplasm I | ATP [cytosol] + Co2+ [periplasm] + H2O [cytosol] => ADP [cytosol] + Co2+ [cytosol] + H+ [cytosol] + Phosphate [cytosol] | several | - | QMW88520_1 | -
Potassium ABC transporter (periplasm) | ATP [cytosol] + H2O [cytosol] + Potassium [periplasm] => ADP [cytosol] + H+ [cytosol] + Potassium [cytosol] + Phosphate [cytosol] | several | 3.6.3.10, 3.6.3.12 | QMW84876_1 or (QMW84873_1 and QMW84876_1) | -
Potassium transport out via proton antiport (periplasm) | H+ [periplasm] + Potassium [cytosol] => H+ [cytosol] + Potassium [periplasm] | several | - | QMW86901_1 or QMW87727_1 | -
Potassium transport in via proton symport (periplasm) | H+ [periplasm] + Potassium [periplasm] => H+ [cytosol] + Potassium [cytosol] | several | - | QMW86451_1 or QMW86452_1 or QMW86814_1 or QMW86973_1 or (QMW86451_1 and QMW86452_1) | -
Zinc (Zn+2) ABC transporter, efflux (periplasm) | ATP [cytosol] + H2O [cytosol] + Zinc [cytosol] => ADP [cytosol] + H+ [cytosol] + Phosphate [cytosol] + Zinc [periplasm] | several | 3.6.3.5 | QMW84958_1 | -
Zinc (Zn+2) transport via ABC system (periplasm) | ATP [cytosol] + H2O [cytosol] + Zinc [periplasm] => ADP [cytosol] + H+ [cytosol] + Phosphate [cytosol] + Zinc [cytosol] | several | 3.6.3.5 | QMW85650_1 or QMW88520_1 | -
Boundary reactions, periplasm, leaves the system: Salmochelin-S2.
Boundary reactions, extracellular space, both ways: Selenite.

Genes: QMW86798_1, QMW85444_1, QMW86306_1, QMW86961_1, QMW88520_1, QMW89039_1, QMW85108_1, QMW87344_1, QMW86800_1, QMW87542_1, QMW85534_1, QMW86199_1, QMW86001_1, QMW88216_1, QMW87017_1, QMW88122_1, QMW84876_1, QMW84873_1, QMW86451_1, QMW86452_1, QMW86814_1, QMW86973_1, QMW86901_1, QMW87727_1, QMW88012_1, QMW86175_1, QMW88463_1, QMW87676_1, QMW86012_1, QMW88743_1, QMW86948_1, QMW88315_1, QMW87096_1, QMW86654_1, QMW84958_1, QMW85650_1

Subsystem: Inorganic Ion Transport and Metabolism